Cardiolipin Biosynthesis CL(18:2(9Z,12Z)/22:5(7Z,10Z,13Z,16Z,19Z)/20:3(11Z,14Z,17Z)/22:6(4Z,7Z,10Z,13Z,16Z,19Z)) (SMP0659322)

Organism: Rattus norvegicus
Category: Metabolite Pathway / Metabolic

Summary
Cardiolipin (CL) is an important component of the inner mitochondrial membrane where it constitutes about 20% of the total lipid composition. It is essential for the optimal function of numerous enzymes that are involved in mitochondrial energy metabolism (Wikipedia). Cardiolipin biosynthesis occurs mainly in the mitochondria, but there also exists an alternative synthesis route for CDP-diacylglycerol that takes place in the endoplasmic reticulum. This second route may supplement this pathway. All membrane-localized enzymes are coloured dark green in the image. First, dihydroxyacetone phosphate (or glycerone phosphate) from glycolysis is used by the cytosolic enzyme glycerol-3-phosphate dehydrogenase [NAD(+)] to synthesize sn-glycerol 3-phosphate. Second, the mitochondrial outer membrane enzyme glycerol-3-phosphate acyltransferase esterifies an acyl-group to the sn-1 position of sn-glycerol 3-phosphate to form 1-acyl-sn-glycerol 3-phosphate (lysophosphatidic acid or LPA). Third, the enzyme 1-acyl-sn-glycerol-3-phosphate acyltransferase converts LPA into phosphatidic acid (PA or 1,2-diacyl-sn-glycerol 3-phosphate) by esterifying an acyl-group to the sn-2 position of the glycerol backbone. PA is then transferred to the inner mitochondrial membrane to continue cardiolipin synthesis. Fourth, magnesium-dependent phosphatidate cytidylyltransferase catalyzes the conversion of PA into CDP-diacylglycerol. Fifth, CDP-diacylglycerol--glycerol-3-phosphate 3-phosphatidyltransferase synthesizes phosphatidylglycerophosphate (PGP). Sixth, phosphatidylglycerophosphatase and protein-tyrosine phosphatase dephosphorylates PGP to form phosphatidylglycerol (PG). Last, cardiolipin synthase catalyzes the synthesis of cardiolipin by transferring a phosphatidyl group from a second CDP-diacylglycerol to PG. It requires a divalent metal cation cofactor.

References
PMID 15057822, PMID 22673903, PMID 15489334, PMID 15632090